Klebsiella pneumoniae subsp. pneumoniae MGH 78578 (cnapy-org/metabolic-pathway-maps): Tyrosine metabolism
Organism: Klebsiella pneumoniae subsp. pneumoniae MGH 78578
10 reactions and 11 genes.

1. Ydroxyphenylacetate transport in via proton symporter
   4-Hydroxyphenylacetate [extracellular space] + H+ [extracellular space] <-> 4-Hydroxyphenylacetate [cytosol] + H+ [cytosol]
   Genes: hpaX [KPN_04782]

2. 4 hydroxyphenylacetate 3 monooxygenase nadh, EC 1.14.14.9
   4-Hydroxyphenylacetate + H+ + NADH + O2 -> 3-4-Dihydroxyphenylacetate + H2O + NAD+  (cytosol)
   Genes: hpaC [KPN_04779] and hpaB [KPN_04780]

3. 3 4 dihydroxyphenylacetate 2 3 dioxygenase, EC 1.13.11.15
   3-4-Dihydroxyphenylacetate + O2 -> 2-Hydroxy-5-carboxymethylmuconate-Semialdehyde + H+  (cytosol)
   Genes: hpaD [KPN_04786]

4. 4 carboxy 2 hydroxymuconate 6 semialdehyde dehydrogenase, EC 1.1.1.312, 1.2.1.60
   2-Hydroxy-5-carboxymethylmuconate-Semialdehyde + H2O + NAD+ -> 5-Carboxymethyl-2-hydroxymuconate + 2 H+ + NADH  (cytosol)
   Genes: hpaE [KPN_04787]

5. 5 carboxymethyl 2 hydroxymuconate delta isomerase, EC 5.3.3.10
   5-Carboxymethyl-2-hydroxymuconate <-> 5-Carboxy-2-oxohept-3-enedioate  (cytosol)
   Genes: hpaF [KPN_04785]

6. 5 carboxy 2 oxohept 3 enedioate decarboxylation
   5-Carboxy-2-oxohept-3-enedioate + H+ -> 2-Hydroxyhepta-2-4-dienedioate + CO2  (cytosol)
   Genes: hpaG [KPN_04789]

7. 2-hydroxyhepta-2,4-diene-1,7-dioate isomerase
   2-Hydroxyhepta-2-4-dienedioate <-> 2-Oxohept-3-ene-1,7-dioate  (cytosol)
   Genes: hpaG [KPN_04788]

8. 2-oxo-hept-3-ene-1,7-dioate hydratase, EC 4.2.1.-
   2-Oxohept-3-ene-1,7-dioate + H2O -> 2,4-Dihydroxyhept-2-enedioate  (cytosol)
   Genes: hpaH [KPN_04784]

9. 2,4-dihydroxyhept-2-ene-1,7-dioic acid aldolase, EC 4.1.2, 4.1.2.52
   2,4-Dihydroxyhept-2-enedioate -> Pyruvate + Succinic semialdehyde  (cytosol)
   Genes: hpaI [KPN_04783]

10. Succinate-semialdehyde dehydrogenase (NAD), EC 1.2.1.16, 1.2.1.24
   H2O + NAD+ + Succinic semialdehyde -> 2 H+ + NADH + Succinate  (cytosol)
   Genes: gabD [KPN_00256] or KPN_04772